AGORA2 Staphylococcus aureus ST228 10388: Vitamin B2 metabolism
Organism: Staphylococcus aureus ST228 10388
14 reactions and 13 genes.

1. 3,4-Dihydroxy-2-butanone-4-phosphate synthase, EC 4.1.99.12
   D-ribulose 5-phosphate(2-) → 3,4-dihydroxy-2-butanone 4-phosphate + Formate + H+  (cytosol)
   Genes: 1075076.3.1627_6.peg
   MetaNetX MNXR26412

2. riboflavin synthase, EC 2.5.1.9
   4-(1-D-Ribitylamino)-5-aminouracil + 3,4-dihydroxy-2-butanone 4-phosphate → 6,7-Dimethyl-8-(1-D-ribityl)lumazine + 2 H2O + phosphate  (cytosol)
   Genes: 1075076.3.1626_8.peg
   MetaNetX MNXR82301

3. riboflavin synthase, EC 2.5.1.9
   2 6,7-Dimethyl-8-(1-D-ribityl)lumazine → 4-(1-D-Ribitylamino)-5-aminouracil + Riboflavin  (cytosol)
   Genes: 1075076.3.1628_10.peg
   MetaNetX MNXR84099

4. Riboflavin Kinase, EC 2.7.1.26
   ATP + Riboflavin → ADP + FMN + H+  (cytosol)
   Genes: 1075076.3.1136_19_17.peg
   KEGG R00549; MetaNetX MNXR103429

5. FMN Adenylyltransferase, EC 2.7.7.2
   ATP + FMN + H+ → FAD + Diphosphate  (cytosol)
   Genes: 1075076.3.1136_19_17.peg
   Rhea 17240; KEGG R00161; MetaNetX MNXR95501

6. FMN reductase, EC 1.5.1.29
   FMN + H+ + NADH → Reduced FMN + NAD+  (cytosol)
   Genes: Staphylococcus_aureus_ST228_10388__.RAST.CDS.307
   MetaNetX MNXR69003

7. diaminohydroxyphosphoribosylaminopryrimidine deaminase (25drapp), EC 3.5.4.26
   2,5-Diamino-6-(ribosylamino)-4-(3H)-pyrimidinone 5-phosphate + H2O + H+ → 5-Amino-6-(5-phosphoribosylamino)uracil + Ammonium  (cytosol)
   Genes: 1075076.3.1629_2_5.peg

8. 5-amino-6-(5-phosphoribosylamino)uracil reductase, EC 1.1.1.193
   5-Amino-6-(5-phosphoribosylamino)uracil + H+ + NADPH → 5-Amino-6-(5-phosphoribitylamino)uracil + NADP+  (cytosol)
   Genes: 1075076.3.1629_2_5.peg
   MetaNetX MNXR745

9. pyrimidine phosphatase, EC 3.1.3.-
   5-Amino-6-(5-phosphoribitylamino)uracil + H2O → 4-(1-D-Ribitylamino)-5-aminouracil + phosphate  (cytosol)
   Genes: 1075076.3.833.peg
   MetaNetX MNXR4352

10. Ferroxidase, EC 1.16.3.1
   4 Fe2+ + 4 H+ + O2 → 4 Fe3+ + 2 H2O  (cytosol)
   Genes: Staphylococcus_aureus_ST228_10388__.RAST.CDS.1977
   MetaNetX MNXR2250

11. GTP cyclohydrolase II, EC 3.5.4.25
   GTP + 3 H2O → 2,5-Diamino-6-hydroxy-4-(5-phosphoribosylamino)-pyrimidine + Formate + 2 H+ + Diphosphate  (cytosol)
   Genes: 1075076.3.1627_6.peg
   MetaNetX MNXR2835

12. diaminohydroxyphosphoribosylaminopyrimidine deaminase, EC 3.5.4.26
   2,5-Diamino-6-hydroxy-4-(5-phosphoribosylamino)-pyrimidine + H2O + H+ → 5-Amino-6-(5-phosphoribosylamino)uracil + Ammonium  (cytosol)
   Genes: Staphylococcus_aureus_ST228_10388__.RAST.CDS.1634 and Staphylococcus_aureus_ST228_10388__.RAST.CDS.1634
   MetaNetX MNXR82287

13. GTP diphosphokinase, EC 2.7.6.5
   ATP + GTP → AMP + Guanosine 3-diphosphate 5-triphosphate + H+  (cytosol)
   Genes: Staphylococcus_aureus_ST228_10388__.RAST.CDS.1500 or (Staphylococcus_aureus_ST228_10388__.RAST.CDS.867 or Staphylococcus_aureus_ST228_10388__.RAST.CDS.2352)
   MetaNetX MNXR69192

14. 5-Nucleotidase (dTMP), EC 3.1.3.35, 3.1.3.5, 3.1.3.89
   H2O + NMN → phosphate + N-Ribosylnicotinamide  (cytosol)
   Genes: Staphylococcus_aureus_ST228_10388__.RAST.CDS.23
   MetaNetX MNXR15016